553199.9 (emmamglass/PATHGENN): Biosynthesis of unsaturated fatty acids
Organism: Cutibacterium acnes SK137
3 reactions and 5 genes.
The model file names no subsystems; reactions are grouped by the subsystem or pathway that their identifiers have in BiGG, VMH, KEGG or MetaCyc, so a group may be only a fragment of its pathway.
Gene identifiers with a prefix, such as caw:Q783_09600, appear to be sequence matches in KEGG and can belong to other species.

reaction | equation | compartment | EC | gene rule | PMID
rxn07573_c: rxn07573 | 3-Oxostearoyl-CoA + NADPH + H+ <-> 3-Hydroxystearoyl-CoA + NADP | cytosol | 1.1.1.- | caw:Q783_09600 or rain:Rai3103_16525 or pbv:AR543_00465 or pak:HMPREF0675_4872 | -
rxn07740_c: rxn07740 | (2E,6Z,9Z,12Z,15Z,18Z)-Tetracosahexa-2,6,9,12,15,18-enoyl-CoA + FADH2 -> (6Z,9Z,12Z,15Z,18Z)-Tetracosapentaenoyl-CoA + FAD | cytosol | 1.3.3.6 | cdo:CDOO_09020 | -
rxn07724_c: rxn07724 | (2E,6Z,9Z,12Z,15Z,18Z,21Z)-Tetracosahepta-2,6,9,12,15,18,21-enoyl- CoA + FADH2 -> (6Z,9Z,12Z,15Z,18Z,21Z)-Tetracosahexaenoyl-CoA + FAD | cytosol | 1.3.3.6 | cdo:CDOO_09020 | -

Genes: caw:Q783_09600, rain:Rai3103_16525, pbv:AR543_00465, pak:HMPREF0675_4872, cdo:CDOO_09020